iSS884 (opencobra/m_model_collection): genome-scale metabolic model of an organism or community that the file does not name
File iSS884.xml in the GitHub repository opencobra/m_model_collection.

The model has 1333 reactions, 1243 metabolites and 884 genes. Metabolites by compartment: cytosol 817, mitochondria 284, peroxisome 80, extracellular 62.
The model file names no subsystems; reactions are grouped by the subsystem or pathway that their identifiers have in BiGG, VMH, KEGG or MetaCyc, so a group may be only a fragment of its pathway.

Subsystems (reactions, genes):
- Reactions with no subsystem: 1087, 809
- Transport: 191, 83
- Exchange and demand reactions: 55, 0

Biomass reaction Biomass formation: 0.0007 Episterol_C28H46O + 0.0179 (9Z,12Z,15Z)-Octadecatrienoic acid_C18H30O2 + 1.798 1,3-beta-D-Glucan + 0.0102 alpha,alpha-Trehalose_C12H22O11 + 0.178 Glycogen_C24H42O21 + 0.141 L-Proline_C5H9NO2 + 0.05469 GMP_C10H14N5O8P + 39.92 H2O_H2O + 0.0483 L-Tryptophan_C11H12N2O2 + 0.0199 (9Z)-Octadecenoic acid_C18H34O2 + 0.0388 Ergosterol_C28H44O + 0.0063 dCMP_C9H14N3O7P + 0.0043 (9Z)-Hexadecenoic acid_C16H30O2 + 0.1359 L-Serine_C3H7NO3 + 0.1 L-Aspartate_C4H7NO4 + 39.92 ATP_C10H16N5O13P3 + 0.002 Zymosterol_C27H44O + 0.0218 (9Z,12Z)-Octadecadienoic acid_C18H32O2 + 0.447 L-Glutamate_C5H9NO4 + 0.496 L-Alanine_C3H7NO2 + 0.0119 Hexadecanoic acid_C16H32O2 + 0.128 L-Threonine_C4H9NO3 + 0.064 Phosphatidylethanolamine_C7H12NO8PR2 + 0.002 Cardiolipin_C13H18O17P2R4 + 0.009 dTMP_C10H15N2O8P + 0.138 L-Isoleucine_C6H13NO2 + 0.001 Phosphatidylserine_C8H12NO10PR2 + 0.143 L-Histidine_C6H9N3O2 + 0.009 dAMP_C10H14N5O6P + 0.0415 L-Cysteine_C3H7NO2S + 0.2 L-Lysine_C6H14N2O2 + 0.0258 L-Ornithine_C5H12N2O2 + 0.447 L-Glutamine_C5H10N2O3 + 0.0719 L-Asparagine_C4H8N2O3 + 0.078 AMP_C10H14N5O7P + 0.0781 UMP_C9H13N2O9P + 0.0315 L-Phenylalanine_C9H11NO2 + 0.0007 Fecosterol_C28H46O + 0.0029 Octadecanoic acid_C18H36O2 + 0.033 L-Tyrosine_C9H11NO3 + 0.0545 CMP_C9H14N3O8P + 0.0002 Lanosterol_C30H50O + 0.001 1,2-Diacyl-sn-glycerol 3-phosphate_C5H7O8PR2 + 0.166 L-Valine_C5H11NO2 + 0.003 1-Phosphatidyl-D-myo-inositol_C11H17O13PR2 + 0.1577 L-Methionine_C5H11NO2S + 0.0799 L-Leucine_C6H13NO2 + 0.186 Glycine_C2H5NO2 + 0.0063 dGMP_C10H14N5O7P + 0.116 Phosphatidylcholine_C10H18NO8PR2 + 0.1783 L-Arginine_C6H14N4O2 => 39.92 ADP_C10H15N5O10P2 + 39.92 Orthophosphate_H3PO4 + Biomass